One subsystem of Cecum.out.p_ctg.gfa.seq.fa.len.linear.fa.bin.684 (ParkinsonLab/ChickenGIT_modeling), a genome-scale metabolic model of an organism or community that the file does not name: 4 reactions and 2 genes.

1. 1,2-Ethanediol:NAD+ oxidoreductase, EC 1.1.1.77
   NAD + 1,2-Ethanediol <=> H+ + NADH + Glycolaldehyde  (cytosol)
   Genes: sequence_3_109860_108721 or sequence_4_35589_36719

2. Propane-1,2-diol:NAD+ oxidoreductase, EC 1.1.1.77
   NAD + 1,2-Propanediol <=> H+ + NADH + L-Lactaldehyde  (cytosol)
   Genes: sequence_3_109860_108721 or sequence_4_35589_36719

3. (S)-Propane-1,2-diol:NAD+ oxidoreductase, EC 1.1.1.77
   NAD + (2S)-propane-1,2-diol <=> H+ + NADH + L-Lactaldehyde  (cytosol)
   Genes: sequence_3_109860_108721 or sequence_4_35589_36719

4. (R)-Propane-1,2-diol:NAD+ oxidoreductase, EC 1.1.1.77
   NAD + (R)-1,2-Propanediol <=> H+ + NADH + D-Lactaldehyde  (cytosol)
   Genes: sequence_3_109860_108721 or sequence_4_35589_36719

Genes: sequence_3_109860_108721, sequence_4_35589_36719

Subsystem: PWY-8440